Clostridioides_4 (cgj-tang/MAMBO_MCMC_run): Glyoxylate and dicarboxylate metabolism
Organism: Clostridioides difficile BI1
10 reactions and 12 genes.
The model file names no subsystems; reactions are grouped by the subsystem or pathway that their identifiers have in BiGG, VMH, KEGG or MetaCyc, so a group may be only a fragment of its pathway.

1. (3R)-3-Hydroxybutanoyl-CoA hydro-lyase (rxn02168_c0), EC 4.2.1.55
   (R)-3-Hydroxybutanoyl-CoA ⇌ H2O + Crotonyl-CoA  (cytosol_0)
   Genes: (fig|699034.5.peg.795) or (fig|699034.5.peg.985)

2. Glycerate NAD oxidoreductase (rxn01280_c0), EC 1.1.1.60
   NAD + Glycerate ⇌ NADH + H+ + Tartronate semialdehyde  (cytosol_0)
   Genes: (fig|699034.5.peg.2823) or (fig|699034.5.peg.2823)

3. Glycerate NADP oxidoreductase (rxn01281_c0), EC 1.1.1.60
   NADP + Glycerate ⇌ NADPH + H+ + Tartronate semialdehyde  (cytosol_0)
   Genes: (fig|699034.5.peg.2823) or (fig|699034.5.peg.2823)

4. R tartrate hydro lyase oxaloacetate forming (rxn00245_c0), EC 4.2.1.32
   Tartrate → H2O + Oxaloacetate  (cytosol_0)
   Genes: (fig|699034.5.peg.926) or (fig|699034.5.peg.925)

5. Oxalate:CoA ligase (AMP-forming) (rxn01135_c0), EC 6.2.1.8
   ATP + CoA + Oxalate ⇌ PPi + AMP + Oxalyl-CoA  (cytosol_0)
   Genes: fig|699034.5.peg.3428

6. glycine synthase (rxn00908_c0), EC 1.4.4.2, 1.8.1.4, 2.1.2.10
   NAD + Glycine + Tetrahydrofolate ⇌ NADH + CO2 + NH3 + 5-10-Methylenetetrahydrofolate  (cytosol_0)
   Genes: fig|699034.5.peg.240

7. 4 hydroxy 2 oxoglutarate glyoxylate lyase pyruvate forming (rxn00328_c0), EC 4.1.3.16, 4.1.3.42
   4-Hydroxy-2-oxoglutarate ⇌ Pyruvate + Glyoxalate  (cytosol_0)
   Genes: ((fig|699034.5.peg.3683) and (fig|699034.5.peg.3683)) or (fig|699034.5.peg.3683)

8. Formate:NAD+ oxidoreductase (rxn00371_c0), EC 1.17.1.9, 1.2.1.2
   NAD + Formate → NADH + CO2  (cytosol_0)
   Genes: (fig|699034.5.peg.760) or (fig|699034.5.peg.3347)

9. 2-Phosphoglycolate phosphohydrolase (rxn00980_c0), EC 3.1.3.18
   H2O + 2-Phosphoglycolate → Phosphate + Glycolate  (cytosol_0)
   Genes: fig|699034.5.peg.3630

10. Glycolate oxygen 2 oxidoreductase (rxn00333_c0), EC 1.1.3.15
   O2 + Glycolate → H2O2 + Glyoxalate  (cytosol_0)
   Genes: unknown gene and (fig|699034.5.peg.1086)